Pentose and glucuronate interconversions in an organism or community that the file does not name
Subsystem of Escherichia_39 (cgj-tang/MAMBO_MCMC_run), a genome-scale metabolic model of an organism or community that the file does not name. It holds 19 reactions and 20 genes.
The model file names no subsystems; reactions are grouped by the subsystem or pathway that their identifiers have in BiGG, VMH, KEGG or MetaCyc, so a group may be only a fragment of its pathway.

1. D-Galacturonate ketol-isomerase, EC 5.3.1.12
   D-Galacturonate ⇌ D-Tagaturonate  (cytosol_0)
   Genes: kb|g.2943.peg.3918

2. D-Altronate:NAD+ 3-oxidoreductase, EC 1.1.1.58
   NAD + D-Altronate ⇌ NADH + H+ + D-Tagaturonate  (cytosol_0)
   Genes: kb|g.2943.peg.4058

3. D-Altronate hydro-lyase, EC 4.2.1.7
   D-Altronate → H2O + 2-keto-3-deoxygluconate  (cytosol_0)
   Genes: kb|g.2943.peg.3385

4. 3-dehydro-L-gulonate-6-phosphate carboxy-lyase, EC 4.1.1.85
   H+ + 3-keto-L-gulonate-6-phosphate → CO2 + L-Xylulose 5-phosphate  (cytosol_0)
   Genes: kb|g.2943.peg.52

5. L-ribulose-5-phosphate 3-epimerase, EC 5.-.-.-, 5.1.3.1, 5.1.3.22
   L-ribulose-5-phosphate ⇌ L-Xylulose 5-phosphate  (cytosol_0)
   Genes: kb|g.2943.peg.219

6. L-Arabinose ketol-isomerase, EC 5.3.1.4
   L-Arabinose ⇌ L-Ribulose  (cytosol_0)
   Genes: kb|g.2943.peg.2127

7. ATP:L-ribulose 5-phosphotransferase, EC 2.7.1.16
   ATP + L-Ribulose ⇌ ADP + L-ribulose-5-phosphate  (cytosol_0)
   Genes: kb|g.2943.peg.2926

8. L-ribulose-5-phosphate 4-epimerase, EC 5.1.3.4
   L-ribulose-5-phosphate ⇌ D-Xylulose5-phosphate  (cytosol_0)
   Genes: (kb|g.2943.peg.2684) or (kb|g.2943.peg.2111)

9. ATP:D-xylulose 5-phosphotransferase, EC 2.7.1.17
   ATP + D-Lyxulose ⇌ ADP + D-Xylulose5-phosphate  (cytosol_0)
   Genes: kb|g.2943.peg.2271

10. D-mannonate hydro-lyase, EC 4.2.1.8
   D-Mannonate → H2O + 2-keto-3-deoxygluconate  (cytosol_0)
   Genes: kb|g.2943.peg.2718

11. ATP:D-ribulose 5-phosphotransferase, EC 2.7.1.16, 2.7.1.47
   ATP + D-Ribulose ⇌ ADP + D-Ribulose5-phosphate  (cytosol_0)
   Genes: kb|g.2943.peg.2926

12. ATP:L-rhamnulose 1-phosphotransferase, EC 2.7.1.5
   ATP + L-Lyxulose ⇌ ADP + L-Xylulose 1-phosphate  (cytosol_0)
   Genes: kb|g.2943.peg.44

13. D-Mannonate:NAD+ 5-oxidoreductase, EC 1.1.1.57
   NAD + D-Mannonate ⇌ NADH + H+ + D-Fructuronate  (cytosol_0)
   Genes: (kb|g.2943.peg.2603) or (kb|g.2943.peg.3825) or (kb|g.2943.peg.4502)

14. D-Glucuronate ketol-isomerase, EC 5.3.1.12
   Glucuronate ⇌ D-Fructuronate  (cytosol_0)
   Genes: kb|g.2943.peg.3918

15. 3-Dehydro-L-gulonate:NAD+ 2-oxidoreductase, EC 1.1.1.130
   NAD + 3-Dehydro-L-gulonate ⇌ NADH + H+ + 2,3-Dioxo-L-gulonate  (cytosol_0)
   Genes: kb|g.2943.peg.2227

16. 3-Dehydro-L-gulonate:NADP+ 2-oxidoreductase, EC 1.1.1.130
   NADP + 3-Dehydro-L-gulonate ⇌ NADPH + H+ + 2,3-Dioxo-L-gulonate  (cytosol_0)
   Genes: kb|g.2943.peg.2227

17. D-Xylose ketol-isomerase, EC 5.3.1.5
   Xylose ⇌ D-Lyxulose  (cytosol_0)
   Genes: kb|g.2943.peg.2337

18. UTP:alpha-D-glucose-1-phosphate uridylyltransferase, EC 2.7.7.9
   UTP + Glucose-1-phosphate ⇌ PPi + UDP-glucose  (cytosol_0)
   Genes: (kb|g.2943.peg.2041) or (kb|g.2943.peg.2015)

19. UDPglucose:NAD+ oxidoreductase, EC 1.1.1.22
   H2O + 2 NAD + UDP-glucose ⇌ 2 NADH + 3 H+ + UDPglucuronate  (cytosol_0)
   Genes: kb|g.2943.peg.1995